One subsystem of Lactobacillus plantarum strain LL441 (Tjmoutinho/Lactobacillus), a genome-scale metabolic model of Lactiplantibacillus plantarum: 7 reactions and 5 genes.
The model file names no subsystems; reactions are grouped by the subsystem or pathway that their identifiers have in BiGG, VMH, KEGG or MetaCyc, so a group may be only a fragment of its pathway.

1. UDP-N-acetylmuramoyl-L-alanyl-D-glutamate:L-lysine gamma-ligase (ADP-forming), EC 6.3.2.7
   ATP + L-Lysine + UDP-N-acetylmuramoyl-L-alanyl-D-glutamate ⇌ ADP + Phosphate + H+ + UDP-N-acetylmuramoyl-L-alanyl-D-glutamyl-L-lysine  (cytosol)
   Genes: 1590_._309_._peg_._3117

2. Undecaprenyl-diphosphate phosphohydrolase, EC 3.6.1.27
   H2O + Bactoprenyl diphosphate → Phosphate + 2 H+ + Undecaprenylphosphate  (cytosol)
   Genes: 1590_._309_._peg_._990

3. UDPMurAc(oyl-L-Ala-D-gamma-Glu-L-Lys-D-Ala-D-Ala):undecaprenyl-phosphate phospho-N-acetylmuramoyl-pentapeptide-transferase, EC 2.7.8.13
   Undecaprenylphosphate + UDPMurAc(oyl-L-Ala-D-gamma-Glu-L-Lys-D-Ala-D-Ala) ⇌ UMP + MurAc(oyl-L-Ala-D-gamma-Glu-L-Lys-D-Ala-D-Ala)-diphospho- undecaprenol  (cytosol)
   Genes: 1590_._309_._peg_._1630

4. UDP-N-acetylmuramoyl-L-alanyl-gamma-D-glutamyl-meso-2,6-diaminopimeloyl-D-alanyl-D-alanine:undecaprenyl-phosphate phospho-N-acetylmuramoyl-pentapeptide-transferase, EC 2.7.8.13
   Undecaprenylphosphate + UDP-N-acetylmuramoyl-L-alanyl-D-glutamyl-6-carboxy-L-lysyl-D-alanyl- D-alanine ⇌ UMP + Undecaprenyl-diphospho-N-acetylmuramoyl-L-alanyl-D-glutamyl-meso-2-6-diaminopimeloyl-D-alanyl-D-alanine  (cytosol)
   Genes: 1590_._309_._peg_._1630

5. UDP-N-acetyl-D-glucosamine:undecaprenyl-diphospho-N-acetylmuramoyl-L-alanyl-gamma-D-glutamyl-meso-2,6-diaminopimeloyl-D-alanyl-D-alanine 4-beta-N-acetylglucosaminlytransferase, EC 2.4.1.227
   UDP-N-acetylglucosamine + Undecaprenyl-diphospho-N-acetylmuramoyl-L-alanyl-D-glutamyl-meso-2-6-diaminopimeloyl-D-alanyl-D-alanine ⇌ UDP + Undecaprenyl-diphospho-N-acetylmuramoyl--N-acetylglucosamine-L-ala-D-glu-meso-2-6-diaminopimeloyl-D-ala-D-ala  (cytosol)
   Genes: 1590_._309_._peg_._1632

6. UDP-N-acetyl-D-glucosamine:N-acetyl-alpha-D-muramyl(oyl-L-Ala-gamma-D-Glu-L-Lys-D-Ala-D-Ala)-diphosphoundecaprenol 4-beta-N-acetylglucosaminlytransferase, EC 2.4.1.227
   UDP-N-acetylglucosamine + MurAc(oyl-L-Ala-D-gamma-Glu-L-Lys-D-Ala-D-Ala)-diphospho- undecaprenol ⇌ UDP + Undecaprenyl-diphospho-N-acetylmuramoyl-(N-acetylglucosamine)-L-alanyl-gamma-D-glutamyl-L-lysyl-D-alanyl-D-alanine  (cytosol)
   Genes: 1590_._309_._peg_._1632

7. Undecaprenyl-diphospho-N-acetylmuramoyl-(N-acetylglucosamine)-L-alanyl-gamma-D-glutamyl-L-lysyl-D-alanyl-D-alanine:ammonia ligase (ADP-forming), EC 6.3.5.-
   ATP + NH3 + Undecaprenyl-diphospho-N-acetylmuramoyl-(N-acetylglucosamine)-L-alanyl-gamma-D-glutamyl-L-lysyl-D-alanyl-D-alanine → ADP + Phosphate + H+ + Undecaprenyl-diphospho-N-acetylmuramoyl-(N-acetylglucosamine)-L-alanyl-D-isoglutaminyl-L-lysyl-D-alanyl-D-alanine  (cytosol)
   Genes: 1590_._309_._peg_._3107

Subsystem: Peptidoglycan biosynthesis